Reactions with no subsystem in Sarcina nov ERR171264
Subsystem of AGORA2 Sarcina nov ERR171264, a genome-scale metabolic model of Sarcina nov ERR171264, version 2.01. It holds 11 reactions and 10 genes.

- ADP [cytosol] + 4 H+ [extracellular space] + phosphate [cytosol] → ATP [cytosol] + H2O [cytosol] + 3 H+ [cytosol]. ATP synthase (four protons for one ATP) (EC 3.6.3.14), encoded by unknown genes and ERR171264.contigs.RAST.CDS.1682 and ERR171264.contigs.RAST.CDS.1684 and unknown gene and ERR171264.contigs.RAST.CDS.1683 and unknown gene and ERR171264.contigs.RAST.CDS.1686 and ERR171264.contigs.RAST.CDS.1685. MetaNetX MNXR81785.
- 2 H+ [cytosol] + 0.5 O2 [cytosol] + Ubiquinol-8 [cytosol] → H2O [cytosol] + 2 H+ [extracellular space] + Ubiquinone-8 [cytosol]. cytochrome oxidase bd (ubiquinol-8: 2 protons) (EC 1.10.3.14), encoded by unknown gene and ERR171264.contigs.RAST.CDS.2436 and unknown genes. MetaNetX MNXR55178.
- Reduced ferredoxin → Oxidized ferredoxin + Hydrogen in the cytosol. hydrogen:ferredoxin oxidoreductase (EC 1.12.7.2), no gene assigned.
- H+ + NADH + Ubiquinone-8 → NAD+ + Ubiquinol-8 in the cytosol. NADH dehydrogenase (ubiquinone-8 ) (EC 1.6.5.3), encoded by ERR171264.contigs.RAST.CDS.273. MetaNetX MNXR83430.
- 2-Demethylmenaquinone 8 + H+ + NADH → 2-Demethylmenaquinol 8 + NAD+ in the cytosol. NADH dehydrogenase (demethylmenaquinone-8 & 0 protons) (EC 1.6.5.3), encoded by ERR171264.contigs.RAST.CDS.273. MetaNetX MNXR26765.
- 2 H+ [cytosol] + Nitrate [cytosol] + Ubiquinol-8 [cytosol] → H2O [cytosol] + 2 H+ [extracellular space] + Nitrite [cytosol] + Ubiquinone-8 [cytosol]. Nitrate reductase (Ubiquinol-8) (EC 1.7.99.4), encoded by ERR171264.contigs.RAST.CDS.1094. MetaNetX MNXR55771.
- 5 H+ + 3 NADH + Nitrite → 2 H2O + 3 NAD+ + Ammonium in the cytosol. nitrite Reductase (NADH) (EC 1.7.1.15), encoded by ERR171264.contigs.RAST.CDS.1093 or ERR171264.contigs.RAST.CDS.1092 or unknown genes and ERR171264.contigs.RAST.CDS.1094). MetaNetX MNXR83471.
- 5 H+ + 3 NADPH + Nitrite → 2 H2O + 3 NADP+ + Ammonium in the cytosol. Nitrite reductase (NADP) (EC 1.7.1.4), encoded by ERR171264.contigs.RAST.CDS.1093 or ERR171264.contigs.RAST.CDS.1092. MetaNetX MNXR83472.
- H+ + Menaquinone 8 + NADH → Menaquinol 8 + NAD+ in the cytosol. NADH dehydrogenase (menaquinone-8 & 0 protons) (EC 1.6.5.3), encoded by ERR171264.contigs.RAST.CDS.273. MetaNetX MNXR83428.
- 2 H+ [cytosol] + Menaquinol 8 [cytosol] + Nitrate [cytosol] → H2O [cytosol] + 2 H+ [extracellular space] + Menaquinone 8 [cytosol] + Nitrite [cytosol]. Nitrate reductase (Menaquinol-8) (EC 1.7.99.4), encoded by ERR171264.contigs.RAST.CDS.1094. MetaNetX MNXR69545.
- 0.0030965 10-Formyltetrahydrofolate + 0.0030965 2-Demethylmenaquinone 8 + 0.0030965 5-Methyltetrahydrofolate + 0.0030965 acyl carrier protein + 0.025011 Peptidoglycan polymer (n subunits) + 0.0030965 Adenosylcobalamin + 0.42793 L-alanine + 0.0030965 S-Adenosyl-L-methionine + 0.2467 L-arginine + 0.20083 L-asparagine + 0.20083 L-aspartate + 40.1102 ATP + 0.0030965 calcium(2+) + 0.0030965 Chloride + 0.010648 cardiolipin (tetraoctadecanoyl, n-C18:0) + 0.010648 cardiolipin (14-methyl-hexadecanoyl, anteiso-C17) + 0.010648 cardiolipin (15-methyl-hexadecanoyl, iso-C17) + 0.0030965 CoA + 0.0030965 Co2+ + 0.084104 CTP + 0.0030965 Cu2+ + 0.076147 L-cysteine + 0.0229 dATP + 0.0091482 dCTP + 0.0091482 dGTP + DNA replication + 0.0229 dTTP + 0.0030965 FAD + 0.0030965 Fe2+ + 0.0030965 Fe3+ + 0.21909 L-glutamine + 0.21909 L-glutamate + 0.50987 Glycine + 0.001806 glycerol teichoic acid (n=45), linked, unsubstituted + 0.001806 glycerol teichoic acid (n=45), linked, D-ala substituted + 0.001806 glycerol teichoic acid (n=45), linked, glucose substituted + 0.0030965 Reduced glutathione + 0.13541 GTP + 35.5403 H2O + 0.079264 L-histidine + 0.2418 L-isoleucine + 0.0030965 potassium + 0.37539 L-leucine + 0.28544 L-lysine + 0.1278 L-methionine + 0.0030965 magnesium + 0.0030965 Mn2+ + 0.0030965 Menaquinone 8 + 0.0030965 NAD+ + 0.0030965 NADP+ + 0.010648 phosphatidylethanolamine (dioctadecanoyl, n-C18:0) + 0.010648 Phosphatidylethanolamine (14-methyl-hexadecanoyl, anteiso-C17) + 0.010648 Phosphatidylethanolamine (15-methyl-hexadecanoyl, iso-C17) + 0.010648 Phosphatidylglycerol (dioctadecanoyl, n-C18:0) + 0.010648 Phosphatidylglycerol (14-methyl-hexadecanoyl, anteiso-C17) + 0.010648 Phosphatidylglycerol (15-methyl-hexadecanoyl, iso-C17) + 0.15452 L-phenylalanine + 0.0030965 Protoheme + 0.18435 L-proline + Protein biosynthesis + 0.0030965 Putrescine + 0.0030965 Pyridoxal 5-phosphate + 0.0030965 Ubiquinone-8 + 0.0030965 Riboflavin + RNA transcription + 0.17946 L-serine + 0.0030965 Siroheme + 0.0030965 sulfate + 0.0030965 Spermidine + 0.001885 minor teichoic acid (acetylgalactosamine glucose phosphate, n=30) + 0.001806 teichuronic acid (GlcA + GalNac, 45 repeating unit) + 0.0030965 5,6,7,8-Tetrahydrofolate + 0.0030965 Thiamine diphosphate + 0.21107 L-threonine + 0.047202 L-tryptophan + 0.12068 L-tyrosine + 0.025011 Undecaprenyl diphosphate + 0.001806 UDP-D-glucuronate + 0.090832 UTP + 0.35223 L-valine + 0.0030965 Zinc → 0.025011 Peptidoglycan polymer (n-1 subunits) + 40 ADP + 0.0030965 apoprotein + Produced biomass + 0.0030965 Cobinamide + 0.0030965 5,6-Dimethylbenzimidazole + 40 H+ + 39.9969 phosphate + 0.48462 Diphosphate in the cytosol. bio1, no gene assigned.